Tyrosine, Tryptophan, and Phenylalanine Metabolism in an organism or community that the file does not name
Subsystem of iIA409_La_W_Cu_mxalafor_bd (mkulyashov/20ZR_CS_GSM_model_mSystems), a genome-scale metabolic model of an organism or community that the file does not name. It holds 9 reactions and 11 genes.
The model file names no subsystems; reactions are grouped by the subsystem or pathway that their identifiers have in BiGG, VMH, KEGG or MetaCyc, so a group may be only a fragment of its pathway.

reaction | equation | compartment | EC | gene rule | PMID
DHQS: 3-dehydroquinate synthase | 3-deoxy-D-arabino-heptulosonate-7-phosphate => phosphate + 3-dehydroquinate | cytosol | 4.2.3.4 | - | -
PSCVT: 3-enolpyruvylshikimate-5-phosphate synthetase | phosphoenolpyruvate + shikimate-3-phosphate => phosphate + 5-enolpyruvyl-shikimate-3-phosphate | cytosol | 2.5.1.19 | MEALZ_2495 | -
CHORS: chorismate synthase | 5-enolpyruvyl-shikimate-3-phosphate => phosphate + chorismate | cytosol | 4.2.3.5 | MEALZ_1552 | -
ANS: anthranilate synthase | L-glutamine + chorismate => H+ + pyruvate + L-glutamate + anthranilate | cytosol | 4.1.3.27 | (MEALZ_0150 and MEALZ_0151) or MEALZ_3554 | -
ANPRT: anthranilate phosphoribosyltransferase | 5-phospho-alpha-D-ribose 1-diphosphate + anthranilate => diphosphate + N-(5'-phosphoribosyl)-anthranilate | cytosol | 2.4.2.18 | MEALZ_0149 or (MEALZ_0150 and MEALZ_0151) | -
PPND: prephenate dehydrogenase | NAD+ + prephenate => NADH + CO2 + 4-hydroxyphenylpyruvate | cytosol | 1.3.1.12 | MEALZ_2496 | -
PPNDH: prephenate dehydratase | H+ + prephenate => H2O + CO2 + 2-oxo-3-phenylpropanoate | cytosol | 4.2.1.51, 4.2.1.91 | MEALZ_2498 | -
IGPS: indole-3-glycerol-phosphate synthase | H+ + 1-(o-carboxyphenylamino)-1'-deoxyribulose-5'-phosphate => H2O + CO2 + (1S,2R)-1-C-(indol-3-yl)glycerol 3-phosphate | cytosol | 4.1.1.48 | MEALZ_0148 | -
TRPS1: tryptophan synthase (indoleglycerol phosphate) | L-serine + (1S,2R)-1-C-(indol-3-yl)glycerol 3-phosphate => H2O + D-glyceraldehyde 3-phosphate + L-tryptophan | cytosol | 4.2.1.20 | MEALZ_1483 and MEALZ_1484 | -